A KEGG organism pathway
Organism: Agrobacterium sp. 13-2099-1-2 (Prokaryotes > Bacteria > Alphaproteobacteria > Agrobacterium)
Genes are placed on KEGG's reference pathway by orthology. The organism may not use every step.

[Reaction sequence 1 (genes listed for only part of it)]
1. L-Glutamate => 4-Aminobutanoate. Reaction R00261. No gene is listed for this step.
2. 4-Aminobutanoate <=> Succinate semialdehyde. 4-Aminobutanoate + Pyruvate <=> Succinate semialdehyde + L-Alanine (R10178, EC 2.6.1.96). Catalysed by 4-aminobutyrate---pyruvate transaminase: A6U84_15480.
3. Succinate semialdehyde => Succinate. Succinate semialdehyde + NAD+ + H2O <=> Succinate + NADH + H+ (R00713, EC 1.2.1.16). Catalysed by succinate-semialdehyde dehydrogenase / glutarate-semialdehyde dehydrogenase: A6U84_16040, A6U84_16495, A6U84_23575, A6U84_23740, A6U84_24150. Alternatively: Succinate semialdehyde + NADP+ + H2O <=> Succinate + NADPH + H+ (R00714, EC 1.2.1.16, 1.2.1.79). Catalysed by succinate-semialdehyde dehydrogenase / glutarate-semialdehyde dehydrogenase: A6U84_16040, A6U84_16495, A6U84_23575, A6U84_23740, A6U84_24150.

[Further reactions]
* L-Glutamate <=> Ammonia + 2-Oxoglutarate. L-Glutamate + NAD+ + H2O <=> 2-Oxoglutarate + Ammonia + NADH + H+ (R00243, EC 1.4.1.2). Catalysed by glutamate dehydrogenase: A6U84_11645.
* L-Glutamate <=> Ammonia + 2-Oxoglutarate. L-Glutamate + NADP+ + H2O <=> 2-Oxoglutarate + Ammonia + NADPH + H+ (R00248, EC 1.4.1.13, 1.4.1.4). Catalysed by glutamate dehydrogenase (NADP+): gdhA (A6U84_24365); glutamate synthase (NADPH) large chain: A6U84_12680, gltB (A6U84_17600); glutamate synthase (NADPH) small chain: A6U84_17590.
* L-Glutamine + 2-Oxoglutarate => L-Glutamate. 2 L-Glutamate + NADP+ <=> L-Glutamine + 2-Oxoglutarate + NADPH + H+ (R00114, EC 1.4.1.13). Catalysed by glutamate synthase (NADPH) large chain: A6U84_12680, gltB; glutamate synthase (NADPH) small chain: A6U84_17590.
* L-Glutamate => L-Glutamine. ATP + L-Glutamate + Ammonia <=> ADP + Orthophosphate + L-Glutamine (R00253, EC 6.3.1.2). Catalysed by glutamine synthetase: A6U84_01160, glnA (A6U84_06845), A6U84_08510, A6U84_09795, A6U84_12910, glnT (A6U84_17810).
* L-Glutamine => Ammonia + L-Glutamate. L-Glutamine + H2O <=> L-Glutamate + Ammonia (R00256, EC 3.5.1.2, 6.3.5.5). Catalysed by glutaminase: A6U84_07265; carbamoyl-phosphate synthase large subunit: carB (A6U84_08680); carbamoyl-phosphate synthase small subunit: carA (A6U84_08645); phosphoribosylformylglycinamidine synthase subunit PurQ / glutaminase: purQ (A6U84_07195).
* L-Glutamine => Carbamoyl phosphate. 2 ATP + L-Glutamine + HCO3- + H2O <=> 2 ADP + Orthophosphate + L-Glutamate + Carbamoyl phosphate (R00575, EC 6.3.5.5). Catalysed by carbamoyl-phosphate synthase large subunit: carB; carbamoyl-phosphate synthase small subunit: carA.
* L-Glutamine => D-Glucosamine 6-phosphate. L-Glutamine + D-Fructose 6-phosphate <=> L-Glutamate + D-Glucosamine 6-phosphate (R00768, EC 2.6.1.16). Catalysed by glutamine---fructose-6-phosphate transaminase (isomerizing): glmS (A6U84_06925), A6U84_10870.
* L-Glutamine => 5-Phosphoribosylamine. 5-Phosphoribosylamine + Diphosphate + L-Glutamate <=> L-Glutamine + 5-Phospho-alpha-D-ribose 1-diphosphate + H2O (R01072, EC 2.4.2.14). Catalysed by amidophosphoribosyltransferase: purF (A6U84_03620).
* (S)-1-Pyrroline-5-carboxylate <=> L-Glutamate. (S)-1-Pyrroline-5-carboxylate + NAD+ + 2 H2O <=> L-Glutamate + NADH + H+ (R00707, EC 1.2.1.88). Catalysed by RHH-type transcriptional regulator, proline utilization regulon repressor / proline dehydrogenase / delta 1-pyrroline-5-carboxylate dehydrogenase: putA (A6U84_19450).
* (S)-1-Pyrroline-5-carboxylate <=> L-Glutamate. (S)-1-Pyrroline-5-carboxylate + NADP+ + 2 H2O <=> L-Glutamate + NADPH + H+ (R00708, EC 1.2.1.88). Catalysed by RHH-type transcriptional regulator, proline utilization regulon repressor / proline dehydrogenase / delta 1-pyrroline-5-carboxylate dehydrogenase: putA.
* L-Aspartate <=> Oxaloacetate. L-Aspartate + 2-Oxoglutarate <=> Oxaloacetate + L-Glutamate (R00355, EC 2.6.1.1). Catalysed by aspartate aminotransferase: A6U84_08760, A6U84_18335, A6U84_25360.
* L-Aspartate => Oxaloacetate. L-Aspartate + H2O + Oxygen <=> Oxaloacetate + Ammonia + Hydrogen peroxide (R00357, EC 1.4.3.16). Catalysed by L-aspartate oxidase: A6U84_19175.
* L-Asparagine => L-Aspartate. L-Asparagine + H2O <=> L-Aspartate + Ammonia (R00485, EC 3.5.1.1). Catalysed by L-asparaginase: A6U84_17650; L-asparaginase / beta-aspartyl-peptidase: A6U84_15885.
* L-Aspartate => Fumarate. L-Aspartate <=> Fumarate + Ammonia (R00490, EC 4.3.1.1). Catalysed by aspartate ammonia-lyase: A6U84_17660.
* L-Aspartate => N6-(1,2-Dicarboxyethyl)-AMP. GTP + IMP + L-Aspartate <=> GDP + Orthophosphate + N6-(1,2-Dicarboxyethyl)-AMP (R01135, EC 6.3.4.4). Catalysed by adenylosuccinate synthase: A6U84_09950.
* N6-(1,2-Dicarboxyethyl)-AMP => Fumarate. N6-(1,2-Dicarboxyethyl)-AMP <=> Fumarate + AMP (R01083, EC 4.3.2.2). Catalysed by adenylosuccinate lyase: purB (A6U84_07175).
* L-Aspartate => N-Carbamoyl-L-aspartate. Carbamoyl phosphate + L-Aspartate <=> Orthophosphate + N-Carbamoyl-L-aspartate (R01397, EC 2.1.3.2). Catalysed by aspartate carbamoyltransferase catalytic subunit: A6U84_04705.
* L-Aspartate => N-(L-Arginino)succinate. ATP + L-Citrulline + L-Aspartate <=> AMP + Diphosphate + N-(L-Arginino)succinate (R01954, EC 6.3.4.5). Catalysed by argininosuccinate synthase: A6U84_11175.
* N-(L-Arginino)succinate => Fumarate. N-(L-Arginino)succinate <=> Fumarate + L-Arginine (R01086, EC 4.3.2.1). Catalysed by argininosuccinate lyase: argH (A6U84_16940), argH (A6U84_21675).

This pathway is Alanine, aspartate and glutamate metabolism - Agrobacterium sp. 13-2099-1-2.
KEGG pathway agrz00250
Class: Metabolism > Amino acid metabolism
